One subsystem of AGORA2 Escherichia coli DEC4D, a genome-scale metabolic model of Escherichia coli DEC4D, version 2.01: 8 reactions and 7 genes.

1. (S)-3-Hydroxybutanoyl-coa[c] 3-epimerase, EC 5.1.2.3
   (S)-3-hydroxybutanoyl-CoA(4-) ⇌ (R)-3-hydroxybutanoyl-CoA(4-)  (cytosol)
   Genes: (BC60_RS03480 or BC60_RS11290) or (BC60_RS11290 or BC60_RS03480)
   MetaNetX MNXR6494

2. Acetyl-CoA:acetoacetyl-CoA transferase, reversible, EC 2.8.3.8
   Acetoacetyl-CoA + Acetate ⇌ Acetoacetate + Acetyl-CoA  (cytosol)
   Genes: BC60_RS14615 and BC60_RS14615
   MetaNetX MNXR340

3. Acetyl-CoA:butyrate-CoA transferase, reversible, EC 2.8.3.8
   Acetate + Butanoyl-CoA ⇌ Acetyl-CoA + Butyrate  (cytosol)
   Genes: BC60_RS14615 and BC60_RS14615
   MetaNetX MNXR980

4. glutaryl-CoA dehydrogenase, EC 1.3.8.6
   FAD + glutaryl-CoA(5-) + H+ → crotonoyl-CoA(4-) + CO2 + FADH2  (cytosol)
   MetaNetX MNXR83034

5. acyl-CoA dehydrogenase (butanoyl-CoA), EC 1.3.8.1
   crotonoyl-CoA(4-) + H+ + NADH ⇌ Butanoyl-CoA + NAD+  (cytosol)
   Genes: BC60_RS24060
   MetaNetX MNXR410

6. malate decarboxylating oxidoreductase (decarboxylating), EC 1.1.1.83
   D-Malate + NAD+ → CO2 + NADH + Pyruvate  (cytosol)
   Genes: BC60_RS14095 and BC60_RS14095
   MetaNetX MNXR3382

7. succinate-semialdehyde dehydrogenase (NAD), reversible, EC 1.2.1.16, 1.2.1.24
   H2O + NAD+ + Succinic semialdehyde ⇌ 2 H+ + NADH + Succinate  (cytosol)
   Genes: BC60_RS16610
   MetaNetX MNXR4909

8. succinate-semialdehyde dehydrogenase (NADP), reversible, EC 1.2.1.16
   H2O + NADP+ + Succinic semialdehyde ⇌ 2 H+ + NADPH + Succinate  (cytosol)
   Genes: BC60_RS09620
   MetaNetX MNXR4910

Genes: BC60_RS03480, BC60_RS11290, BC60_RS14615, BC60_RS24060, BC60_RS14095, BC60_RS16610, BC60_RS09620

Subsystem: Butanoate metabolism